A KEGG organism pathway
Organism: Agrobacterium tumefaciens S33 (Prokaryotes > Bacteria > Alphaproteobacteria > Agrobacterium)
Derived from the reference map by orthology, which does not show that the pathway is active here.

## Reactions
  L-Aspartate => 4-Phospho-L-aspartate. ATP + L-Aspartate <=> ADP + 4-Phospho-L-aspartate (R00480, EC 2.7.2.4). Catalysed by aspartate kinase: AWN88_05010.
  Sulfate => Adenylyl sulfate. ATP + Sulfate <=> Diphosphate + Adenylyl sulfate (R00529, EC 2.7.7.4). Catalysed by sulfate adenylyltransferase subunit 1: AWN88_23705; sulfate adenylyltransferase subunit 2: AWN88_23710.
  Pyruvate + L-Aspartate 4-semialdehyde => (2S,4S)-4-Hydroxy-2,3,4,5-tetrahydrodipicolinate. L-Aspartate 4-semialdehyde + Pyruvate <=> (2S,4S)-4-Hydroxy-2,3,4,5-tetrahydrodipicolinate + H2O (R10147, EC 4.3.3.7). Catalysed by 4-hydroxy-tetrahydrodipicolinate synthase: AWN88_02160, AWN88_06270, AWN88_17385, AWN88_24110, AWN88_04230, AWN88_24715, AWN88_00485.
  (2S,4S)-4-Hydroxy-2,3,4,5-tetrahydrodipicolinate => 2,3,4,5-Tetrahydrodipicolinate. 2,3,4,5-Tetrahydrodipicolinate + NAD+ + H2O <=> (2S,4S)-4-Hydroxy-2,3,4,5-tetrahydrodipicolinate + NADH + H+ (R04198, EC 1.17.1.8). Catalysed by 4-hydroxy-tetrahydrodipicolinate reductase: AWN88_20510.
  (2S,4S)-4-Hydroxy-2,3,4,5-tetrahydrodipicolinate => 2,3,4,5-Tetrahydrodipicolinate. 2,3,4,5-Tetrahydrodipicolinate + NADP+ + H2O <=> (2S,4S)-4-Hydroxy-2,3,4,5-tetrahydrodipicolinate + NADPH + H+ (R04199, EC 1.17.1.8). Catalysed by 4-hydroxy-tetrahydrodipicolinate reductase: AWN88_20510.

## Other genes on the map
  AWN88_17330: aspartate-semialdehyde dehydrogenase [K00133; EC 1.2.1.11]

The pathway described above: Monobactam biosynthesis - Agrobacterium tumefaciens S33
KEGG pathway ata00261
Class: Metabolism > Biosynthesis of other secondary metabolites

Monobactams are beta-lactam antibiotics containing a monocyclic beta-lactam nucleus, which is structurally different from penicillin and cephalosporin core structures with another fused ring. This diagram shows biosynthesis of nocardicin A, a naturally occurring monobactam, via the pentapeptide formed by condensation of L-4-hydroxyphenylglycine (L-pHPG), L-arginine and L-serine. Other naturally occurring monobactams are also shown but the biosynthetic pathway is not yet fully characterized. Sulfazecin and other 3-aminomonobactamic acid derivatives are derived from serine or threonine, and tabtoxinine-beta-lactam is a phytotoxin. Aztreonam, a synthetic monobactam originally isolated as SQ 26,180 from Chromobacterium violaceum, is the first clinically used monobactam.
